A KEGG organism pathway
Organism: Haemophilus influenzae F3031 (nontypeable) (Prokaryotes > Bacteria > other Gammaproteobacteria > Haemophilus) (part 2 of 2)
Derived from the reference map by orthology, which does not show that the pathway is active here.

[Further reactions]
* Anthraniloyl-CoA <=> 2-Methylquinolin-4-ol. Anthraniloyl-CoA + 2 Malonyl-CoA <=> 2-Methylquinolin-4-ol + 3 CO2 + 3 CoA (R12049, EC 2.3.1.-). Catalysed by acyl carrier protein: HIBPF_19780.
* Indoleglycerol phosphate <=> Indole. Indoleglycerol phosphate <=> Indole + D-Glyceraldehyde 3-phosphate (R02340, EC 4.2.1.20). Catalysed by tryptophan synthase alpha chain: HIBPF_07750; tryptophan synthase beta chain: HIBPF_07740.
* L-Methionine <=> S-Adenosyl-L-methionine. Orthophosphate + Diphosphate + S-Adenosyl-L-methionine <=> ATP + L-Methionine + H2O (R00177, EC 2.5.1.6). Catalysed by S-adenosylmethionine synthetase: HIBPF_10990.
* (S)-Malate <=> Oxaloacetate. (S)-Malate + NAD+ <=> Oxaloacetate + NADH + H+ (R00342, EC 1.1.1.37). Catalysed by malate dehydrogenase: HIBPF_10540.
* dTDP-glucose <=> dTDP-4-oxo-6-deoxy-D-glucose. dTDP-glucose <=> dTDP-4-oxo-6-deoxy-D-glucose + H2O (R06513, EC 4.2.1.46). Catalysed by dTDP-glucose 4,6-dehydratase: rmlB (HIBPF_14371).
* L-Arogenate <=> L-Phenylalanine. L-Arogenate <=> L-Phenylalanine + H2O + CO2 (R00691, EC 4.2.1.51). Catalysed by chorismate mutase / prephenate dehydratase: HIBPF_11300.
* trans,trans-Farnesyl diphosphate <=> di-trans,poly-cis-Undecaprenyl diphosphate. trans,trans-Farnesyl diphosphate + 8 Isopentenyl diphosphate <=> di-trans,poly-cis-Undecaprenyl diphosphate + 8 Diphosphate (R06447, EC 2.5.1.31). Catalysed by undecaprenyl diphosphate synthase: HIBPF_13910.
* trans,trans-Farnesyl diphosphate <=> all-trans-Octaprenyl diphosphate. trans,trans-Farnesyl diphosphate + 5 Isopentenyl diphosphate <=> all-trans-Octaprenyl diphosphate + 5 Diphosphate (R09248, EC 2.5.1.90). Catalysed by octaprenyl-diphosphate synthase: HIBPF_14310.
* Acyl-carrier protein + Malonyl-CoA <=> Malonyl-[acyl-carrier protein]. Malonyl-CoA + Acyl-carrier protein <=> CoA + Malonyl-[acyl-carrier protein] (R01626, EC 2.3.1.39). Catalysed by [acyl-carrier-protein] S-malonyltransferase: HIBPF_19800.
* Acetyl-CoA <=> Malonyl-CoA. ATP + Acetyl-CoA + HCO3- <=> ADP + Orthophosphate + Malonyl-CoA (R00742, EC 6.4.1.2). Catalysed by acetyl-CoA carboxylase, biotin carboxylase subunit: HIBPF_12760; acetyl-CoA carboxylase carboxyl transferase subunit alpha: HIBPF_19290; acetyl-CoA carboxylase carboxyl transferase subunit beta: HIBPF_06440; acetyl-CoA carboxylase biotin carboxyl carrier protein: HIBPF_12770.
* Malonyl-CoA <=> Dodecanoyl-[acyl-carrier protein]. Malonyl-CoA + Acetyl-CoA <=> Dodecanoyl-[acyl-carrier protein] (R11671). Catalysed by 3-oxoacyl-[acyl-carrier protein] reductase: HIBPF_19790; enoyl-[acyl-carrier protein] reductase I: HIBPF_04560; [acyl-carrier-protein] S-malonyltransferase: HIBPF_19800.
* L-Aspartate <=> Oxaloacetate. L-Aspartate + 2-Oxoglutarate <=> Oxaloacetate + L-Glutamate (R00355, EC 2.6.1.1). Catalysed by aspartate aminotransferase: HIBPF_10190.
* Oxaloacetate <=> Phosphoenolpyruvate. ATP + Oxaloacetate <=> ADP + Phosphoenolpyruvate + CO2 (R00341, EC 4.1.1.49). Catalysed by phosphoenolpyruvate carboxykinase (ATP): HIBPF_15010.
* Pyruvate <=> Phosphoenolpyruvate. ATP + Pyruvate <=> ADP + Phosphoenolpyruvate (R00200, EC 2.7.1.40). Catalysed by pyruvate kinase: HIBPF_09780.
* Pyruvate <=> Acetyl-CoA. Pyruvate + CoA + NAD+ <=> Acetyl-CoA + CO2 + NADH + H+ (R00209, EC 1.2.1.104). Catalysed by pyruvate dehydrogenase E1 component: HIBPF_06090; dihydrolipoyl dehydrogenase: HIBPF_06070; pyruvate dehydrogenase E2 component (dihydrolipoyllysine-residue acetyltransferase): HIBPF_06080.
* L-Tyrosine <=> 3-(4-Hydroxyphenyl)pyruvate. L-Tyrosine + 2-Oxoglutarate <=> 3-(4-Hydroxyphenyl)pyruvate + L-Glutamate (R00734, EC 2.6.1.1, 2.6.1.9). Catalysed by aspartate aminotransferase: HIBPF_10190; histidinol-phosphate aminotransferase: HIBPF_11050, HIBPF_18590.
* Dimethylallyl diphosphate <=> tRNA containing 6-isopentenyladenosine. Dimethylallyl diphosphate + tRNA adenine <=> Diphosphate + tRNA containing 6-isopentenyladenosine (R01122, EC 2.5.1.75). Catalysed by tRNA dimethylallyltransferase: HIBPF_00670.
* Dimethylallyl diphosphate <=> 1-Hydroxy-2-methyl-2-butenyl 4-diphosphate. Dimethylallyl diphosphate + 2 Oxidized ferredoxin + H2O <=> 1-Hydroxy-2-methyl-2-butenyl 4-diphosphate + 2 Reduced ferredoxin + 2 H+ (R08210, EC 1.17.7.4). Catalysed by 4-hydroxy-3-methylbut-2-en-1-yl diphosphate reductase: HIBPF_12430.
* Menaquinone <=> Menaquinol. Menaquinone + H+ + NADH <=> Menaquinol + NAD+ (R02964, EC 1.6.5.2). Catalysed by NAD(P)H dehydrogenase (quinone): HIBPF_08880.
* Phylloquinol <=> Phylloquinone. Phylloquinone + NADH + H+ <=> Phylloquinol + NAD+ (R03816, EC 1.6.5.2). Catalysed by NAD(P)H dehydrogenase (quinone): HIBPF_08880.
* L-Valine <=> 3-Methyl-2-oxobutanoic acid. L-Valine + Pyruvate <=> 3-Methyl-2-oxobutanoic acid + L-Alanine (R01215, EC 2.6.1.66). Catalysed by alanine-synthesizing transaminase: HIBPF_02280.
* L-Histidine <=> Histamine. L-Histidine <=> Histamine + CO2 (R01167, EC 4.1.1.22). Catalysed by histidine decarboxylase: HIBPF_17370.
* 2-Oxoglutarate <=> Succinyl-CoA. 2-Oxoglutarate + CoA + NAD+ <=> Succinyl-CoA + CO2 + NADH + H+ (R08549, EC 1.2.1.105). Catalysed by 2-oxoglutarate dehydrogenase E1 component: HIBPF_05790; dihydrolipoyl dehydrogenase: HIBPF_06070; 2-oxoglutarate dehydrogenase E2 component (dihydrolipoamide succinyltransferase): HIBPF_05800.
* L-Glutamate <=> L-Glutamyl 5-phosphate. ATP + L-Glutamate <=> ADP + L-Glutamyl 5-phosphate (R00239, EC 2.7.2.11). Catalysed by glutamate 5-kinase: HIBPF_14120.
* L-Glutamate + L-Aspartate 4-semialdehyde <=> 2-Oxoglutarate + L-2,4-Diaminobutanoate (R06977, EC 2.6.1.76). Catalysed by diaminobutyrate-2-oxoglutarate transaminase: HIBPF_13530.
* Links L-2,4-Diaminobutanoate and 1,3-Diaminopropane. L-2,4-Diaminobutanoate <=> 1,3-Diaminopropane + CO2 (R07650, EC 4.1.1.86). Catalysed by L-2,4-diaminobutyrate decarboxylase: HIBPF_13560.
* Heme <=> Biliverdin-IX-delta. Heme + 3 Reduced acceptor + 3 Oxygen <=> Biliverdin-IX-delta + CO + Fe2+ + 3 Acceptor + 3 H2O (R11816, EC 1.14.99.58). Catalysed by heme oxygenase (biliverdin-IX-beta and delta-forming): HIBPF_14540.
* 3-Phospho-D-glycerate <=> 3-Phospho-D-glyceroyl phosphate. ATP + 3-Phospho-D-glycerate <=> ADP + 3-Phospho-D-glyceroyl phosphate (R01512, EC 2.7.2.3). Catalysed by phosphoglycerate kinase: HIBPF_18090.
* 3-Phospho-D-glycerate <=> 3-Phosphonooxypyruvate. 3-Phospho-D-glycerate + NAD+ <=> 3-Phosphonooxypyruvate + NADH + H+ (R01513, EC 1.1.1.95). Catalysed by D-3-phosphoglycerate dehydrogenase / 2-oxoglutarate reductase: HIBPF_18640.
* L-Serine <=> Pyruvate. L-Serine <=> Pyruvate + Ammonia (R00220, EC 4.3.1.17, 4.3.1.19). Catalysed by L-serine dehydratase: HIBPF_02300; threonine dehydratase: HIBPF_15680.
* L-Serine <=> O-Phospho-L-serine. O-Phospho-L-serine + H2O <=> L-Serine + Orthophosphate (R00582, EC 3.1.3.3). Catalysed by phosphoserine phosphatase: HIBPF_12330.
* O-Phospho-L-serine <=> 3-Phosphonooxypyruvate. O-Phospho-L-serine + 2-Oxoglutarate <=> 3-Phosphonooxypyruvate + L-Glutamate (R04173, EC 2.6.1.52). Catalysed by phosphoserine aminotransferase: HIBPF_11040.
* L-Cystathionine <=> L-Homocysteine. L-Cystathionine + H2O <=> L-Homocysteine + Ammonia + Pyruvate (R01286, EC 4.4.1.13). Catalysed by cysteine-S-conjugate beta-lyase: HIBPF_04421.
* 2-(2'-Methylthio)ethylmalic acid <=> 3-(2'-Methylthio)ethylmalic acid (R08620, EC 4.2.1.170). Catalysed by 3-isopropylmalate/(R)-2-methylmalate dehydratase large subunit: HIBPF_12600.
* 2-Oxo-5-methylthiopentanoic acid <=> Homomethionine. 2-Oxo-5-methylthiopentanoic acid + L-Amino acid <=> Homomethionine + 2-Oxo acid (R08622, EC 2.6.1.-). Catalysed by branched-chain amino acid aminotransferase: HIBPF_10710.
* L-Homocysteine <=> L-Methionine. 5-Methyltetrahydropteroyltri-L-glutamate + L-Homocysteine <=> Tetrahydropteroyltri-L-glutamate + L-Methionine (R04405, EC 2.1.1.14). Catalysed by 5-methyltetrahydropteroyltriglutamate--homocysteine methyltransferase: HIBPF_05040.
* 2-Phospho-D-glycerate <=> Phosphoenolpyruvate. 2-Phospho-D-glycerate <=> Phosphoenolpyruvate + H2O (R00658, EC 4.2.1.11). Catalysed by enolase 1/2/3: HIBPF_13730.
* 2-Phospho-D-glycerate <=> 3-Phospho-D-glycerate (R01518, EC 5.4.2.11). Catalysed by 2,3-bisphosphoglycerate-dependent phosphoglycerate mutase: HIBPF_15540.
* Ammonia <=> Carbamoyl phosphate. ATP + Ammonia + HCO3- <=> ADP + Carbamoyl phosphate + H2O (R00150, EC 2.7.2.2). Catalysed by carbamate kinase: HIBPF_16160.
* L-Proline <=> (S)-1-Pyrroline-5-carboxylate. L-Proline + NAD+ <=> (S)-1-Pyrroline-5-carboxylate + NADH + H+ (R01248, EC 1.5.1.2). Catalysed by pyrroline-5-carboxylate reductase: HIBPF_02520.
* L-Proline <=> (S)-1-Pyrroline-5-carboxylate. L-Proline + NADP+ <=> (S)-1-Pyrroline-5-carboxylate + NADPH + H+ (R01251, EC 1.5.1.2). Catalysed by pyrroline-5-carboxylate reductase: HIBPF_02520.
* CDP-diacylglycerol <=> Phosphatidylserine. CDP-diacylglycerol + L-Serine <=> CMP + Phosphatidylserine (R01800, EC 2.7.8.8). Catalysed by CDP-diacylglycerol---serine O-phosphatidyltransferase: HIBPF_19070.
* Phosphatidylserine <=> Phosphatidylethanolamine. Phosphatidylserine <=> Phosphatidylethanolamine + CO2 (R02055, EC 4.1.1.65). Catalysed by phosphatidylserine decarboxylase: HIBPF_19840.
* Phosphatidate <=> CDP-diacylglycerol. CTP + Phosphatidate <=> Diphosphate + CDP-diacylglycerol (R01799, EC 2.7.7.41). Catalysed by phosphatidate cytidylyltransferase: HIBPF_13920.
* Phosphatidate <=> 1-Acyl-sn-glycerol 3-phosphate. Phosphatidate + CoA <=> 1-Acyl-sn-glycerol 3-phosphate + Acyl-CoA (R02241, EC 2.3.1.51). Catalysed by 1-acyl-sn-glycerol-3-phosphate acyltransferase: HIBPF_15750.
* 1,2-Diacyl-sn-glycerol <=> Phosphatidate. ATP + 1,2-Diacyl-sn-glycerol <=> ADP + Phosphatidate (R02240, EC 2.7.1.107). Catalysed by diacylglycerol kinase (ATP): HIBPF_02850.
* ADP <=> ATP. ATP + NDP <=> ADP + Nucleoside triphosphate (R00331, EC 2.7.4.6). Catalysed by nucleoside-diphosphate kinase: HIBPF_14360.
* L-Glutamate 5-semialdehyde <=> L-Glutamyl 5-phosphate. L-Glutamate 5-semialdehyde + Orthophosphate + NADP+ <=> L-Glutamyl 5-phosphate + NADPH + H+ (R03313, EC 1.2.1.41). Catalysed by glutamate-5-semialdehyde dehydrogenase: HIBPF_06140.
* sn-Glycerol 3-phosphate <=> Glycerone phosphate. sn-Glycerol 3-phosphate + NAD+ <=> Glycerone phosphate + NADH + H+ (R00842, EC 1.1.1.94). Catalysed by glycerol-3-phosphate dehydrogenase (NAD(P)+): HIBPF_16050.
* sn-Glycerol 3-phosphate <=> Glycerone phosphate. sn-Glycerol 3-phosphate + NADP+ <=> Glycerone phosphate + NADPH + H+ (R00844, EC 1.1.1.94). Catalysed by glycerol-3-phosphate dehydrogenase (NAD(P)+): HIBPF_16050.
* sn-Glycerol 3-phosphate <=> Glycerone phosphate. sn-Glycerol 3-phosphate + FAD <=> Glycerone phosphate + FADH2 (R00848, EC 1.1.5.3). Catalysed by glycerol-3-phosphate dehydrogenase: HIBPF_16990; glycerol-3-phosphate dehydrogenase subunit B: HIBPF_17000; glycerol-3-phosphate dehydrogenase subunit C: HIBPF_17010.
* sn-Glycerol 3-phosphate <=> 1-Acyl-sn-glycerol 3-phosphate. sn-Glycerol 3-phosphate + Acyl-CoA <=> 1-Acyl-sn-glycerol 3-phosphate + CoA (R00851, EC 2.3.1.15). Catalysed by glycerol-3-phosphate O-acyltransferase: HIBPF_15610.
* sn-Glycerol 3-phosphate <=> 1-Acyl-sn-glycerol 3-phosphate. Acyl phosphate + sn-Glycerol 3-phosphate <=> 1-Acyl-sn-glycerol 3-phosphate + Orthophosphate (R12241, EC 2.3.1.275). Catalysed by acyl phosphate:glycerol-3-phosphate acyltransferase: HIBPF_02100.
* D-Ribulose 5-phosphate <=> D-Xylulose 5-phosphate (R01529, EC 5.1.3.1). Catalysed by ribulose-phosphate 3-epimerase: HIBPF_17620.
* D-Fructose 6-phosphate <=> D-Fructose 1,6-bisphosphate. ATP + D-Fructose 6-phosphate <=> ADP + D-Fructose 1,6-bisphosphate (R00756, EC 2.7.1.11). Catalysed by 6-phosphofructokinase 1: HIBPF_12670.
* D-Fructose 1,6-bisphosphate <=> Glycerone phosphate + D-Glyceraldehyde 3-phosphate (R01068, EC 4.1.2.13). Catalysed by fructose-bisphosphate aldolase, class II: HIBPF_18100.
* D-Glyceraldehyde 3-phosphate <=> Glycerone phosphate (R01015, EC 5.3.1.1). Catalysed by triosephosphate isomerase (TIM): HIBPF_17060.
* D-Glyceraldehyde 3-phosphate <=> 3-Phospho-D-glyceroyl phosphate. D-Glyceraldehyde 3-phosphate + Orthophosphate + NAD+ <=> 3-Phospho-D-glyceroyl phosphate + NADH + H+ (R01061, EC 1.2.1.12). Catalysed by glyceraldehyde 3-phosphate dehydrogenase (phosphorylating): HIBPF_00010.
* D-Glyceraldehyde 3-phosphate + D-Fructose 6-phosphate <=> D-Erythrose 4-phosphate + D-Xylulose 5-phosphate. D-Fructose 6-phosphate + D-Glyceraldehyde 3-phosphate <=> D-Erythrose 4-phosphate + D-Xylulose 5-phosphate (R01067, EC 2.2.1.1). Catalysed by transketolase: HIBPF_12350.
* D-Glyceraldehyde 3-phosphate + Sedoheptulose 7-phosphate <=> D-Xylulose 5-phosphate + D-Ribose 5-phosphate. Sedoheptulose 7-phosphate + D-Glyceraldehyde 3-phosphate <=> D-Ribose 5-phosphate + D-Xylulose 5-phosphate (R01641, EC 2.2.1.1). Catalysed by transketolase: HIBPF_12350.
* D-Ribose 5-phosphate <=> 5-Phospho-alpha-D-ribose 1-diphosphate. ATP + D-Ribose 5-phosphate <=> AMP + 5-Phospho-alpha-D-ribose 1-diphosphate (R01049, EC 2.7.6.1). Catalysed by ribose-phosphate pyrophosphokinase: HIBPF_10100.
* D-Ribose 5-phosphate <=> D-Ribulose 5-phosphate (R01056, EC 5.3.1.6). Catalysed by ribose 5-phosphate isomerase A: HIBPF_18650.
* D-Glyceraldehyde 3-phosphate + Sedoheptulose 7-phosphate <=> D-Erythrose 4-phosphate + D-Fructose 6-phosphate. Sedoheptulose 7-phosphate + D-Glyceraldehyde 3-phosphate <=> D-Erythrose 4-phosphate + D-Fructose 6-phosphate (R08575, EC 2.2.1.2). Catalysed by transaldolase: HIBPF_11480.
* D-Fructose 6-phosphate <=> D-Fructose 1,6-bisphosphate. D-Fructose 1,6-bisphosphate + H2O <=> D-Fructose 6-phosphate + Orthophosphate (R00762, EC 3.1.3.11). Catalysed by fructose-1,6-bisphosphatase II: HIBPF_17190; fructose-1,6-bisphosphatase I: HIBPF_10450.
* 2-Oxoadipate <=> Glutaryl-CoA. 2-Oxoadipate + CoA + NAD+ <=> Glutaryl-CoA + CO2 + NADH + H+ (R01933, EC 1.2.1.-). Catalysed by dihydrolipoyl dehydrogenase: HIBPF_06070; 2-oxoglutarate dehydrogenase E2 component (dihydrolipoamide succinyltransferase): HIBPF_05800.
* Indole <=> L-Tryptophan. L-Serine + Indole <=> L-Tryptophan + H2O (R00674, EC 4.2.1.20). Catalysed by tryptophan synthase alpha chain: HIBPF_07750; tryptophan synthase beta chain: HIBPF_07740.
* Prephenate <=> 3-(4-Hydroxyphenyl)pyruvate. Prephenate + NAD+ <=> 3-(4-Hydroxyphenyl)pyruvate + CO2 + NADH + H+ (R01728, EC 1.3.1.12). Catalysed by chorismate mutase / prephenate dehydrogenase: HIBPF_06890.
* (S)-Malate <=> Fumarate. (S)-Malate <=> Fumarate + H2O (R01082, EC 4.2.1.2). Catalysed by fumarate hydratase, class II: HIBPF_07650.
* alpha-D-Glucose 6-phosphate <=> beta-D-Glucose 6-phosphate (R02739, EC 5.1.3.15, 5.3.1.9). Catalysed by glucose-6-phosphate 1-epimerase: HIBPF_08330; glucose-6-phosphate isomerase: HIBPF_09810.
* beta-D-Glucose 6-phosphate <=> D-Glucono-1,5-lactone 6-phosphate. beta-D-Glucose 6-phosphate + NADP+ <=> D-Glucono-1,5-lactone 6-phosphate + NADPH + H+ (R02736, EC 1.1.1.363, 1.1.1.49). Catalysed by glucose-6-phosphate 1-dehydrogenase: HIBPF_17700.
* D-Glucono-1,5-lactone 6-phosphate <=> 6-Phospho-D-gluconate. D-Glucono-1,5-lactone 6-phosphate + H2O <=> 6-Phospho-D-gluconate (R02035, EC 3.1.1.31). Catalysed by 6-phosphogluconolactonase: HIBPF_17710.
* 6-Phospho-D-gluconate <=> D-Ribulose 5-phosphate. 6-Phospho-D-gluconate + NADP+ <=> D-Ribulose 5-phosphate + CO2 + NADPH + H+ (R01528, EC 1.1.1.44). Catalysed by 6-phosphogluconate dehydrogenase: HIBPF_17740.
* 6-Phospho-D-gluconate <=> D-Ribulose 5-phosphate. 6-Phospho-D-gluconate + NAD+ <=> D-Ribulose 5-phosphate + CO2 + NADH + H+ (R10221, EC 1.1.1.343). Catalysed by 6-phosphogluconate dehydrogenase: HIBPF_17740.
* beta-D-Glucose 6-phosphate <=> D-Glucono-1,5-lactone 6-phosphate. beta-D-Glucose 6-phosphate + NAD+ <=> D-Glucono-1,5-lactone 6-phosphate + NADH + H+ (R10907, EC 1.1.1.363). Catalysed by glucose-6-phosphate 1-dehydrogenase: HIBPF_17700.
* alpha-D-Glucose 6-phosphate <=> beta-D-Fructose 6-phosphate (R02740, EC 5.3.1.9). Catalysed by glucose-6-phosphate isomerase: HIBPF_09810.
* alpha-D-Glucose 6-phosphate <=> D-Fructose 6-phosphate (R13199, EC 5.3.1.9). Catalysed by glucose-6-phosphate isomerase: HIBPF_09810.
* D-Glucose 6-phosphate <=> D-Fructose 6-phosphate (R00771, EC 5.3.1.9). Catalysed by glucose-6-phosphate isomerase: HIBPF_09810.
* 1D-myo-Inositol 3-phosphate <=> myo-Inositol. 1D-myo-Inositol 3-phosphate + H2O <=> myo-Inositol + Orthophosphate (R01187, EC 3.1.3.25). Catalysed by myo-inositol-1(or 4)-monophosphatase: HIBPF_13690.
* L-Homoserine <=> O-Succinyl-L-homoserine. Succinyl-CoA + L-Homoserine <=> CoA + O-Succinyl-L-homoserine (R01777, EC 2.3.1.46). Catalysed by homoserine O-acetyltransferase/O-succinyltransferase: HIBPF_06480.
* O-Succinyl-L-homoserine <=> Succinate + L-Cystathionine. O-Succinyl-L-homoserine + L-Cysteine <=> L-Cystathionine + Succinate (R03260, EC 2.5.1.48). Catalysed by cystathionine gamma-synthase: HIBPF_00840.
* Succinate <=> Succinyl-CoA. ATP + Succinate + CoA <=> ADP + Orthophosphate + Succinyl-CoA (R00405, EC 6.2.1.5). Catalysed by succinyl-CoA synthetase alpha subunit: HIBPF_10670; succinyl-CoA synthetase beta subunit: HIBPF_10680.
* Succinate <=> Fumarate. Quinone + Succinate <=> Hydroquinone + Fumarate (R02164, EC 1.3.5.1). Catalysed by succinate dehydrogenase flavoprotein subunit: HIBPF_14730; succinate dehydrogenase iron-sulfur subunit: HIBPF_14740; succinate dehydrogenase subunit C: HIBPF_14750; succinate dehydrogenase subunit D: HIBPF_14760.
* L-Threonine <=> 2-Oxobutanoate. L-Threonine <=> 2-Oxobutanoate + Ammonia (R00996, EC 4.3.1.19). Catalysed by threonine dehydratase: HIBPF_15680.
* Fe-coproporphyrin III <=> Coproporphyrin III. Fe-coproporphyrin III + 2 H+ <=> Coproporphyrin III + Fe2+ (R11329, EC 4.99.1.9). Catalysed by protoporphyrin/coproporphyrin ferrochelatase: hemH.
* Aminofructose 6-phosphate <=> Iminoerythrose 4-phosphate. Aminofructose 6-phosphate + D-Ribose 5-phosphate <=> Iminoerythrose 4-phosphate + Sedoheptulose 7-phosphate (R06590, EC 2.2.1.1). Catalysed by transketolase: HIBPF_12350.
* AMP <=> ADP. ATP + AMP <=> 2 ADP (R00127, EC 2.7.4.3). Catalysed by adenylate kinase: HIBPF_02990.
* IMP <=> 1-(5'-Phosphoribosyl)-5-formamido-4-imidazolecarboxamide. IMP + H2O <=> 1-(5'-Phosphoribosyl)-5-formamido-4-imidazolecarboxamide (R01127, EC 3.5.4.10). Catalysed by phosphoribosylaminoimidazolecarboxamide formyltransferase / IMP cyclohydrolase: HIBPF_14250.
* IMP <=> Xanthosine 5'-phosphate. IMP + NAD+ + H2O <=> Xanthosine 5'-phosphate + NADH + H+ (R01130, EC 1.1.1.205). Catalysed by IMP dehydrogenase: HIBPF_01600.
* Xanthosine 5'-phosphate <=> Xanthine. Xanthosine 5'-phosphate + Diphosphate <=> Xanthine + 5-Phospho-alpha-D-ribose 1-diphosphate (R02142, EC 2.4.2.22, 2.4.2.8). Catalysed by hypoxanthine phosphoribosyltransferase: HIBPF_11210; xanthine phosphoribosyltransferase: HIBPF_17100.
* Xanthosine 5'-phosphate <=> Xanthosine. Xanthosine 5'-phosphate + H2O <=> Xanthosine + Orthophosphate (R02719, EC 3.1.3.5). Catalysed by 5'/3'-nucleotidase: HIBPF_16810; 5'-nucleotidase / UDP-sugar diphosphatase: HIBPF_20370.
* Xanthosine <=> Xanthine. Xanthosine + Orthophosphate <=> Xanthine + alpha-D-Ribose 1-phosphate (R02297, EC 2.4.2.1). Catalysed by purine-nucleoside phosphorylase: HIBPF_18160.
* L-Asparagine <=> L-Aspartate. ATP + L-Aspartate + Ammonia <=> AMP + Diphosphate + L-Asparagine (R00483, EC 6.3.1.1). Catalysed by aspartate--ammonia ligase: HIBPF_17640.
* 5-Phosphoribosylamine <=> 5-Phospho-alpha-D-ribose 1-diphosphate. 5-Phosphoribosylamine + Diphosphate + L-Glutamate <=> L-Glutamine + 5-Phospho-alpha-D-ribose 1-diphosphate + H2O (R01072, EC 2.4.2.14). Catalysed by amidophosphoribosyltransferase: HIBPF_10561.
* L-Leucine <=> 4-Methyl-2-oxopentanoate. L-Leucine + 2-Oxoglutarate <=> 4-Methyl-2-oxopentanoate + L-Glutamate (R01090, EC 2.6.1.42). Catalysed by branched-chain amino acid aminotransferase: HIBPF_10710.
* alpha-D-Glucose <=> beta-D-Glucose (R01602, EC 5.1.3.3). Catalysed by aldose 1-epimerase: HIBPF_14900.
* 5-Phosphoribosylamine <=> 5'-Phosphoribosylglycinamide. ATP + 5-Phosphoribosylamine + Glycine <=> ADP + Orthophosphate + 5'-Phosphoribosylglycinamide (R04144, EC 6.3.4.13). Catalysed by phosphoribosylamine---glycine ligase: HIBPF_14240.
* 5'-Phosphoribosyl-N-formylglycinamide <=> 2-(Formamido)-N1-(5'-phosphoribosyl)acetamidine. ATP + 5'-Phosphoribosyl-N-formylglycinamide + L-Glutamine + H2O <=> ADP + Orthophosphate + 2-(Formamido)-N1-(5'-phosphoribosyl)acetamidine + L-Glutamate (R04463, EC 6.3.5.3). Catalysed by phosphoribosylformylglycinamidine synthase: HIBPF_15570.
* Aminoimidazole ribotide <=> 5-Carboxyamino-1-(5-phospho-D-ribosyl)imidazole. ATP + Aminoimidazole ribotide + HCO3- <=> ADP + Orthophosphate + 5-Carboxyamino-1-(5-phospho-D-ribosyl)imidazole (R07404, EC 6.3.4.18). Catalysed by 5-(carboxyamino)imidazole ribonucleotide synthase: HIBPF_10180.
* 5-Carboxyamino-1-(5-phospho-D-ribosyl)imidazole <=> 1-(5-Phospho-D-ribosyl)-5-amino-4-imidazolecarboxylate (R07405, EC 5.4.99.18). Catalysed by 5-(carboxyamino)imidazole ribonucleotide mutase: HIBPF_10170.
* 1-(5-Phospho-D-ribosyl)-5-amino-4-imidazolecarboxylate <=> 1-(5'-Phosphoribosyl)-5-amino-4-(N-succinocarboxamide)-imidazole. ATP + 1-(5-Phospho-D-ribosyl)-5-amino-4-imidazolecarboxylate + L-Aspartate <=> ADP + Orthophosphate + 1-(5'-Phosphoribosyl)-5-amino-4-(N-succinocarboxamide)-imidazole (R04591, EC 6.3.2.6). Catalysed by phosphoribosylaminoimidazole-succinocarboxamide synthase: HIBPF_04640.
* 1-(5'-Phosphoribosyl)-5-amino-4-(N-succinocarboxamide)-imidazole <=> 1-(5'-Phosphoribosyl)-5-amino-4-imidazolecarboxamide. 1-(5'-Phosphoribosyl)-5-amino-4-(N-succinocarboxamide)-imidazole <=> Fumarate + 1-(5'-Phosphoribosyl)-5-amino-4-imidazolecarboxamide (R04559, EC 4.3.2.2). Catalysed by adenylosuccinate lyase: HIBPF_16410.
* 1-(5'-Phosphoribosyl)-5-amino-4-imidazolecarboxamide <=> 1-(5'-Phosphoribosyl)-5-formamido-4-imidazolecarboxamide. 10-Formyltetrahydrofolate + 1-(5'-Phosphoribosyl)-5-amino-4-imidazolecarboxamide <=> Tetrahydrofolate + 1-(5'-Phosphoribosyl)-5-formamido-4-imidazolecarboxamide (R04560, EC 2.1.2.3). Catalysed by phosphoribosylaminoimidazolecarboxamide formyltransferase / IMP cyclohydrolase: HIBPF_14250.
* UDP-glucose <=> D-Glucose 1-phosphate. UTP + D-Glucose 1-phosphate <=> Diphosphate + UDP-glucose (R00289, EC 2.7.7.9). Catalysed by UTP--glucose-1-phosphate uridylyltransferase: galU (HIBPF_14960).
* Enzyme N6-(dihydrolipoyl)lysine + NAD+ <=> Enzyme N6-(lipoyl)lysine + NADH + H+ (R07618, EC 1.8.1.4). Catalysed by dihydrolipoyl dehydrogenase: HIBPF_06070.

[Other genes on the map]
* HIBPF_17050: thiosulfate:cyanide sulfurtransferase (rhodanese) [K02439; EC 2.8.1.1]

Name of this pathway: Biosynthesis of secondary metabolites - Haemophilus influenzae F3031 (nontypeable)
KEGG pathway hif01110

[Modules complete in this genome]
* Valine/isoleucine biosynthesis, pyruvate => valine / 2-oxobutanoate => isoleucine (M00019)
* Cysteine biosynthesis, serine => cysteine (M00021)
* Shikimate pathway, phosphoenolpyruvate + erythrose-4P => chorismate (M00022)
* Tryptophan biosynthesis, chorismate => tryptophan (M00023)
* Histidine biosynthesis, PRPP => histidine (M00026)
* Threonine biosynthesis, aspartate => homoserine => threonine (M00018)
* Leucine biosynthesis, 2-oxoisovalerate => 2-oxoisocaproate (M00432)
